One subsystem of AGORA2 Cronobacter sakazakii E764, a genome-scale metabolic model of Cronobacter sakazakii E764, version 2.01: 13 reactions and 20 genes.

1. Lysine biosynthesis AAA pathway 2/AcetylCoA to Lysine
   N2-Acetyl-L-aminoadipyl-delta-phosphate + NADPH => N2-Acetyl-L-aminoadipate semialdehyde + NADP+ + phosphate  (cytosol)
   Genes: UOK_RS0104830 or CsakCS931_RS02060 [WP_007892029.1] or WP_038878894.1
   MetaNetX MNXR22677

2. N2-(D-1-carboxylethyl)-L-lysine:NADP+ oxidoreductase (L-lysine-forming)
   H2O + Lysopine + NADP+ <=> H+ + L-lysine + NADPH + Pyruvate  (cytosol)
   Genes: proC [WP_004386847.1] or UOK_RS0119670

3. Lysine 2,3-aminomutase (EC 5.4.3.2)
   L-lysine <=> (3S)-3,6-Diaminohexanoate  (cytosol)
   Genes: UOK_RS0103040
   MetaNetX MNXR3345

4. lysine decarboxylase, EC 4.1.1.18
   H+ + L-lysine => 1,5-Diaminopentane + CO2  (cytosol)
   Genes: speA [WP_004385640.1] or UOK_RS0109580
   MetaNetX MNXR3346

5. Lysine racemase
   L-lysine <=> D-lysine  (cytosol)
   Genes: UOK_RS0103925 or UOK_RS0110775

6. HMR 6975, EC 2.1.1.43
   S-Adenosyl-L-methionine + Peptidyl-L-lysine => Protein N6-Methyl-L-Lysine + S-Adenosyl-L-homocysteine  (cytosol)
   Genes: UOK_RS0111195
   Rhea 51739; KEGG R03875

7. S-Adenosyl-L-Methionine:Cytochrome-C-L-Lysine N6-Methyltransferase, EC 2.1.1.43
   Protein N6-Methyl-L-Lysine + S-Adenosyl-L-methionine => Protein N6,N6-dimethyl-L-lysine + S-Adenosyl-L-homocysteine  (cytosol)
   Genes: UOK_RS0111195
   Rhea 54199; KEGG R04866

8. L-2-Amino-6-oxopimelate conversion to 2,3,4,5-Tetrahydrodipicolinate (spontaneous)
   L-2-Amino-6-oxopimelate => H2O + H+ + 2,3,4,5-Tetrahydrodipicolinate  (cytosol)
   MetaNetX MNXR15641

9. tetrahydrodipicolinate succinylase, EC 2.3.1.117
   H2O + Succinyl-CoA + 2,3,4,5-Tetrahydrodipicolinate => CoA + N-Succinyl-2-L-amino-6-oxoheptanedioate  (cytosol)
   Genes: (WP_004386142.1 or UOK_RS0109475) or (WP_004386142.1 or UOK_RS0109475)
   MetaNetX MNXR5036

10. succinyldiaminopimelate transaminase, EC 2.6.1.17
   2-Oxoglutarate + N-Succinyl-LL-2,6-diaminoheptanedioate <=> L-glutamate + N-Succinyl-2-L-amino-6-oxoheptanedioate  (cytosol)
   Genes: UOK_RS0104535
   MetaNetX MNXR32377

11. succinyl-diaminopimelate desuccinylase, EC 3.5.1.18
   H2O + N-Succinyl-LL-2,6-diaminoheptanedioate => LL-2,6-Diaminoheptanedioate + Succinate  (cytosol)
   Genes: UOK_RS0110210
   MetaNetX MNXR4792

12. diaminopimelate epimerase, EC 5.1.1.7
   LL-2,6-Diaminoheptanedioate <=> meso-2,6-Diaminoheptanedioate  (cytosol)
   Genes: WP_004388421.1 or UOK_RS0103750
   MetaNetX MNXR1432

13. diaminopimelate decarboxylase, EC 4.1.1.20
   meso-2,6-Diaminoheptanedioate + H+ => CO2 + L-lysine  (cytosol)
   Genes: WP_007870580.1 or WP_004388208.1 or UOK_RS0101565
   MetaNetX MNXR1430

Subsystem: Lysine metabolism